One subsystem of AGORA2 Escherichia coli 199900 1, a genome-scale metabolic model of Escherichia coli 199900 1, version 2.01: 11 reactions and 24 genes.

reaction | equation | compartment | EC | gene rule | PMID
Alanyl Aminopeptidase (Cys-Gly) | L-cysteinylglycine + H2O => L-cysteine + Glycine | cytosol | 3.4.11.1, 3.4.11.2, 3.4.11.23, 3.4.13.-, 3.4.13.18 | (WP_001739073.1 or EC1999001_RS21320) or EC1999001_RS00945 or EC1999001_RS20915 or EC1999001_RS16775 or EC1999001_RS20220 or EC1999001_RS17290 or (EC1999001_RS10040 or WP_000133574.1) or (EC1999001_RS17290 or EC1999001_RS00440) | -
Gamma-Glutamylcysteine Synthetase | ATP + L-cysteine + L-glutamate => ADP + gamma-L-Glutamyl-L-cysteine + H+ + phosphate | cytosol | 6.3.2.2 | EC1999001_RS09065 or WP_001390553.1 or WP_001596073.1 | -
Glutathione Synthetase | ATP + gamma-L-Glutamyl-L-cysteine + Glycine => ADP + Reduced glutathione + H+ + phosphate | cytosol | 6.3.2.3 | EC1999001_RS07685 or WP_000593273.1 | -
Glutathione: 15-HPETE oxidoreductase | 15(S)-HPETE(1-) + 2 Reduced glutathione <=> Oxidized glutathione + H2O + (15S)-15-Hydroxy-5,8,11-cis-13-trans-eicosatetraenoate | cytosol | - | EC1999001_RS13100 or WP_001154187.1 | -
glutathione disulfide reductase | 2 Reduced glutathione + NADP+ <=> Oxidized glutathione + H+ + NADPH | cytosol | 1.8.1.7 | EC1999001_RS04925 or WP_000160808.1 | -
Glutathione Peroxidase | 2 Reduced glutathione + Hydrogen peroxide => Oxidized glutathione + 2 H2O | cytosol | 1.11.1.9 | (EC1999001_RS13100 or WP_001154187.1) or (WP_001154187.1 or EC1999001_RS13100) | -
5-Oxoproline Amidohydrolase (ATP-Hydrolysing) (Ir) | 5-oxoprolinate + ATP + 2 H2O => ADP + L-glutamate + H+ + phosphate | cytosol | 3.5.2.9 | WP_000105566.1 or EC1999001_RS07730 | -
(5-Glutamyl)-peptide:amino-acid 5-glutamyltransferase | L-3-Cyanoalanine + L-glutamate + H+ <=> gamma-Glutamyl-beta-cyanoalanine + H2O | cytosol | 2.3.2.2 | EC1999001_RS05270 or WP_000595084.1 | -
(5-Glutamyl)-peptide:amino-acid 5-glutamyltransferase | L-3-Cyanoalanine + L-glutamate + 2 H+ => gamma-Glutamyl-3-aminopropiononitrile + CO2 + H2O | cytosol | 2.3.2.2 | EC1999001_RS05270 or WP_000595084.1 | -
Gamma-glutamyltransferase | L-cysteinylglycine + L-glutamate => Reduced glutathione + H2O | cytosol | 2.3.2.2 | EC1999001_RS05270 or WP_000595084.1 | -
trypanothione:hydroperoxide oxidoreductase | N1,N8-Bis(glutathionyl)spermidine + Hydroperoxide <=> H2O + ROH + Trypanothione disulfide | cytosol | - | WP_001068682.1 | -

Genes: EC1999001_RS05270, WP_000595084.1, WP_001739073.1, EC1999001_RS21320, EC1999001_RS00945, EC1999001_RS20915, EC1999001_RS16775, EC1999001_RS20220, EC1999001_RS17290, EC1999001_RS10040, WP_000133574.1, EC1999001_RS00440, EC1999001_RS09065, WP_001390553.1, WP_001596073.1, EC1999001_RS13100, WP_001154187.1, EC1999001_RS04925, WP_000160808.1, EC1999001_RS07685, WP_000593273.1, WP_000105566.1, EC1999001_RS07730, WP_001068682.1

Subsystem: Glutathione metabolism